One subsystem of AOryzifermentans (Anna-cell/mimeco), a genome-scale metabolic model of an organism or community that the file does not name: 15 reactions and 10 genes.

1. L-Leucine:2-oxoglutarate aminotransferase, EC 2.6.1.42
   2-Oxoglutarate + L-Leucine <=> L-Glutamate + 4MOP  (cytosol)
   Genes: WP_162870690.1

2. L-Valine:2-oxoglutarate aminotransferase, EC 2.6.1.42
   2-Oxoglutarate + L-Valine <=> L-Glutamate + 3-Methyl-2-oxobutanoate  (cytosol)
   Genes: WP_162870690.1

3. L-Isoleucine:2-oxoglutarate aminotransferase, EC 2.6.1.42
   2-Oxoglutarate + L-Isoleucine <=> L-Glutamate + 3MOP  (cytosol)
   Genes: WP_162870690.1

4. L-3-Amino-isobutanoate:2-oxoglutarate aminotransferase, EC 2.6.1.22
   2-Oxoglutarate + L-3-Amino-isobutyrate <=> L-Glutamate + 3-Oxo-2-methylpropanoate  (cytosol)
   Genes: WP_089179759.1

5. 2-Methyl-3-oxopropanoate:NAD+ oxidoreductase (CoA-propanoylating), EC 1.2.1.27
   NAD + CoA + 3-Oxo-2-methylpropanoate => CO2 + NADH + Propionyl-CoA  (cytosol)
   Genes: WP_063353568.1 or WP_089179393.1 or WP_089179531.1

6. 3-Oxopropanoate:NAD+ oxidoreductase (decarboxylating, CoA-acetylating), EC 1.2.1.27
   H2O + NAD + CoA + 3-Oxo-2-methylpropanoate => H+ + NADH + H2CO3 + Propionyl-CoA  (cytosol)
   Genes: WP_063353568.1 or WP_089179393.1 or WP_089179531.1

7. (S)-3-methyl-2-oxopentanoate:NAD+ 2-oxidoreductase (CoA-methylbutanoylating), EC 1.2.1.25
   NAD + CoA + 3MOP => CO2 + NADH + 2-Methylbutyryl-CoA  (cytosol)
   Genes: (WP_006115285.1 or WP_089178746.1) and (WP_063353664.1 or WP_089178949.1)

8. 3-methyl-2-oxobutanoate:NAD+ oxidoreductase (CoA-mehtylpropanoylating), EC 1.2.1.25
   NAD + CoA + 3-Methyl-2-oxobutanoate => CO2 + NADH + Isobutyryl-CoA  (cytosol)
   Genes: (WP_006115285.1 or WP_089178746.1) and (WP_063353664.1 or WP_089178949.1)

9. 4-methyl-2-oxopentanoate:NAD+ oxidoreductase (CoA-mehtylpropanoylating), EC 1.2.1.25
   NAD + CoA + 4MOP => CO2 + NADH + Isovaleryl-CoA  (cytosol)
   Genes: (WP_006115285.1 or WP_089178746.1) and (WP_063353664.1 or WP_089178949.1)

10. rxn02260, EC 3.1.2.4
   H2O + 3-Hydroxypropanoyl-CoA => 2 H+ + CoA + Hydracrylic acid  (cytosol)
   Genes: WP_089179546.1

11. rxn02261, EC 3.1.2.4
   H2O + 3-Hydroxypropanoyl-CoA => 2 H+ + CoA + Hydracrylic acid  (cytosol)
   Genes: WP_089179546.1

12. 3-Hydroxy-2-methylpropanoyl-CoA hydrolase, EC 3.1.2.4
   H2O + 3-Hydroxyisobutyryl-CoA => 2 H+ + CoA + 3-Hydroxyisobutyrate  (cytosol)
   Genes: WP_089179546.1

13. (S)-3-Hydroxyisobutyryl-CoA hydrolase, EC 3.1.2.4
   H2O + (S)-3-Hydroxyisobutyryl-CoA => H+ + CoA + 3-Hydroxyisobutyrate  (cytosol)
   Genes: WP_089179546.1

14. (S)-Methylmalonate semialdehyde:NAD+ oxidoreductase (CoA-propanoylating), EC 1.2.1.27
   NAD + CoA + (2S)-2-methyl-3-oxopropanoate => CO2 + NADH + Propionyl-CoA  (cytosol)
   Genes: WP_063353568.1 or WP_089179393.1 or WP_089179531.1

15. 3-Hydroxy-2-methylpropanoyl-CoA hydrolase, EC 3.1.2.4
   H2O + 3-Hydroxyisobutyryl-CoA => 2 H+ + CoA + (2R)-3-hydroxy-2-methylpropanoate  (cytosol)
   Genes: WP_089179546.1

Genes: WP_063353568.1, WP_089179393.1, WP_089179531.1, WP_162870690.1, WP_006115285.1, WP_089178746.1, WP_063353664.1, WP_089178949.1, WP_089179546.1, WP_089179759.1

Subsystem: L-valine degradation I